A KEGG organism pathway
Organism: Candidatus Hodgkinia cicadicola TETUND2 (Prokaryotes > Bacteria > Alphaproteobacteria > Hodgkinia)
Genes are placed on KEGG's reference pathway by orthology. The organism may not use every step.

[Reaction sequence 1]
Step 1: L-Serine <=> O-Acetyl-L-serine. L-Serine + Acetyl-CoA <=> O-Acetyl-L-serine + CoA (R00586, EC 2.3.1.30). Catalysed by serine O-acetyltransferase: cysE (HCTETUND2_082).
Step 2: O-Acetyl-L-serine + Hydrogen sulfide => L-Cysteine. O-Acetyl-L-serine + Hydrogen sulfide <=> L-Cysteine + Acetate (R00897, EC 2.5.1.47). Catalysed by cysteine synthase: cysK (HCTETUND2_048).

[Further reactions]
  L-Homocysteine => L-Methionine. 5-Methyltetrahydrofolate + L-Homocysteine <=> Tetrahydrofolate + L-Methionine (R00946, EC 2.1.1.13). Catalysed by 5-methyltetrahydrofolate--homocysteine methyltransferase: metH (HCTETUND2_103).
  O-Phospho-L-serine => L-Cysteine. O-Phospho-L-serine + Hydrogen sulfide <=> L-Cysteine + Orthophosphate (R07274, EC 2.5.1.47). Catalysed by cysteine synthase: cysK.

This pathway is Cysteine and methionine metabolism - Candidatus Hodgkinia cicadicola TETUND2.
KEGG pathway hcd00270
Class: Metabolism > Amino acid metabolism

[Modules complete in this genome]
  Cysteine biosynthesis, serine => cysteine (M00021)
